A KEGG organism pathway
Organism: Lactococcus lactis AI06 (Prokaryotes > Bacteria > Bacilli > Lactococcus)
Projected from a reference pathway through KEGG orthologs, so not all of it need apply to this organism.

Reaction sequence 1:
Step 1: Pyruvate => (S)-2-Acetolactate. (S)-2-Acetolactate + CO2 <=> 2 Pyruvate (R00226, EC 2.2.1.6). Catalysed by acetolactate synthase I/II/III large subunit: als (LG36_1204), ilvB (LG36_1176); acetolactate synthase I/III small subunit: ilvH (LG36_1175).
Step 2: (S)-2-Acetolactate <=> 3-Hydroxy-3-methyl-2-oxobutanoic acid (R05071, EC 1.1.1.86). Catalysed by ketol-acid reductoisomerase: ilvC (LG36_1174).
Step 3: 3-Hydroxy-3-methyl-2-oxobutanoic acid <=> (R)-2,3-Dihydroxy-3-methylbutanoate. (R)-2,3-Dihydroxy-3-methylbutanoate + NADP+ <=> 3-Hydroxy-3-methyl-2-oxobutanoic acid + NADPH + H+ (R04440, EC 1.1.1.86). Catalysed by ketol-acid reductoisomerase: ilvC.
- Alternative to steps 2-3: (S)-2-Acetolactate => (R)-2,3-Dihydroxy-3-methylbutanoate. (R)-2,3-Dihydroxy-3-methylbutanoate + NADP+ <=> (S)-2-Acetolactate + NADPH + H+ (R04439, EC 1.1.1.86). Catalysed by ketol-acid reductoisomerase: ilvC.
Step 4: (R)-2,3-Dihydroxy-3-methylbutanoate => 3-Methyl-2-oxobutanoic acid. (R)-2,3-Dihydroxy-3-methylbutanoate <=> 3-Methyl-2-oxobutanoic acid + H2O (R04441, EC 4.2.1.9). Catalysed by dihydroxy-acid dehydratase: ilvD (LG36_1177).
Step 5: 3-Methyl-2-oxobutanoic acid => L-Valine. L-Valine + 2-Oxoglutarate <=> 3-Methyl-2-oxobutanoic acid + L-Glutamate (R01214, EC 2.6.1.42). Catalysed by branched-chain amino acid aminotransferase: bcaT (LG36_1113).
Step 6: New starting compound: 2-Oxobutanoate => (S)-2-Aceto-2-hydroxybutanoate. Pyruvate + 2-Oxobutanoate <=> (S)-2-Aceto-2-hydroxybutanoate + CO2 (R08648, EC 2.2.1.6). Catalysed by acetolactate synthase I/II/III large subunit: als, ilvB; acetolactate synthase I/III small subunit: ilvH.
Step 7: (S)-2-Aceto-2-hydroxybutanoate <=> (R)-3-Hydroxy-3-methyl-2-oxopentanoate (R05069, EC 1.1.1.86). Catalysed by ketol-acid reductoisomerase: ilvC.
Step 8: (R)-3-Hydroxy-3-methyl-2-oxopentanoate <=> (R)-2,3-Dihydroxy-3-methylpentanoate. (R)-2,3-Dihydroxy-3-methylpentanoate + NADP+ <=> (R)-3-Hydroxy-3-methyl-2-oxopentanoate + NADPH + H+ (R05068, EC 1.1.1.86). Catalysed by ketol-acid reductoisomerase: ilvC.
Step 9: (R)-2,3-Dihydroxy-3-methylpentanoate => (S)-3-Methyl-2-oxopentanoic acid. (R)-2,3-Dihydroxy-3-methylpentanoate <=> (S)-3-Methyl-2-oxopentanoic acid + H2O (R05070, EC 4.2.1.9). Catalysed by dihydroxy-acid dehydratase: ilvD.
Step 10: (S)-3-Methyl-2-oxopentanoic acid => L-Isoleucine. L-Isoleucine + 2-Oxoglutarate <=> (S)-3-Methyl-2-oxopentanoic acid + L-Glutamate (R02199, EC 2.6.1.42). Catalysed by branched-chain amino acid aminotransferase: bcaT.

Reaction sequence 2:
Step 1: 3-Methyl-2-oxobutanoic acid + Acetyl-CoA => alpha-Isopropylmalate. alpha-Isopropylmalate + CoA <=> Acetyl-CoA + 3-Methyl-2-oxobutanoic acid + H2O (R01213, EC 2.3.3.13). Catalysed by 2-isopropylmalate synthase: leuA (LG36_1182).
Step 2: alpha-Isopropylmalate <=> (2R,3S)-3-Isopropylmalate. alpha-Isopropylmalate <=> 2-Isopropylmaleate + H2O (R03968, EC 4.2.1.33). Catalysed by 3-isopropylmalate/(R)-2-methylmalate dehydratase large subunit: leuC (LG36_1180); 3-isopropylmalate/(R)-2-methylmalate dehydratase small subunit: leuD (LG36_1179). Then: (2R,3S)-3-Isopropylmalate <=> 2-Isopropylmaleate + H2O (R04001, EC 4.2.1.33). Catalysed by 3-isopropylmalate/(R)-2-methylmalate dehydratase large subunit: leuC; 3-isopropylmalate/(R)-2-methylmalate dehydratase small subunit: leuD.
Step 3: (2R,3S)-3-Isopropylmalate => 4-Methyl-2-oxopentanoate. (2R,3S)-3-Isopropylmalate + NAD+ <=> (2S)-2-Isopropyl-3-oxosuccinate + NADH + H+ (R04426, EC 1.1.1.85). Catalysed by 3-isopropylmalate dehydrogenase: leuB (LG36_1181). Then: 4-Methyl-2-oxopentanoate + CO2 <=> (2S)-2-Isopropyl-3-oxosuccinate (R01652). Non-enzymatic.

Reaction sequence 3 (genes listed for only part of it):
Step 1: Pyruvate => (R)-2-Methylmalate. Reaction R07399. No gene is listed for this step.
Step 2: (R)-2-Methylmalate => 2-Methylmaleate. (R)-2-Methylmalate <=> 2-Methylmaleate + H2O (R03896, EC 4.2.1.35). Catalysed by 3-isopropylmalate/(R)-2-methylmalate dehydratase large subunit: leuC; 3-isopropylmalate/(R)-2-methylmalate dehydratase small subunit: leuD.
Step 3: 2-Methylmaleate => D-erythro-3-Methylmalate. 2-Methylmaleate + H2O <=> D-erythro-3-Methylmalate (R03898, EC 4.2.1.35). Catalysed by 3-isopropylmalate/(R)-2-methylmalate dehydratase large subunit: leuC; 3-isopropylmalate/(R)-2-methylmalate dehydratase small subunit: leuD.
Step 4: D-erythro-3-Methylmalate => 2-Oxobutanoate. 2-Oxobutanoate + CO2 + NADH + H+ <=> D-erythro-3-Methylmalate + NAD+ (R00994, EC 1.1.1.85). Catalysed by 3-isopropylmalate dehydrogenase: leuB.

Further reactions:
- L-Threonine => 2-Oxobutanoate. L-Threonine <=> 2-Oxobutanoate + Ammonia (R00996, EC 4.3.1.19). Catalysed by threonine dehydratase: ilvA (LG36_1173).
- 3-Methyl-2-oxobutanoic acid <=> L-Valine. L-Valine + Pyruvate <=> 3-Methyl-2-oxobutanoic acid + L-Alanine (R01215, EC 2.6.1.66). Catalysed by alanine-synthesizing transaminase: aspC (LG36_0139).
- L-Leucine <=> 4-Methyl-2-oxopentanoate. L-Leucine + 2-Oxoglutarate <=> 4-Methyl-2-oxopentanoate + L-Glutamate (R01090, EC 2.6.1.42). Catalysed by branched-chain amino acid aminotransferase: bcaT.

The pathway described above: Valine, leucine and isoleucine biosynthesis - Lactococcus lactis AI06
KEGG pathway llj00290
Class: Metabolism > Amino acid metabolism

Modules complete in this genome:
- Valine/isoleucine biosynthesis, pyruvate => valine / 2-oxobutanoate => isoleucine (M00019)
- Isoleucine biosynthesis, threonine => 2-oxobutanoate => isoleucine (M00570)
- Leucine biosynthesis, 2-oxoisovalerate => 2-oxoisocaproate (M00432)
